Pantothenate and CoA biosynthesis - Chlamydia trachomatis A/5291
KEGG pathway ctrx00770
Organism: Chlamydia trachomatis A/5291 (Prokaryotes > Bacteria > Chlamydiota > Chlamydia)
Genes are placed on KEGG's reference pathway by orthology. The organism may not use every step.
Class: Metabolism > Metabolism of cofactors and vitamins

[Reactions]
* Dephospho-CoA => CoA. ATP + Dephospho-CoA <=> ADP + CoA (R00130, EC 2.7.1.24). Catalysed by dephospho-CoA kinase: A5291_00530.
* CoA + Apo-[acyl-carrier protein] => Acyl-carrier protein + Adenosine 3',5'-bisphosphate. CoA + Apo-[acyl-carrier protein] <=> Adenosine 3',5'-bisphosphate + Acyl-carrier protein (R01625, EC 2.7.8.7). Catalysed by holo-[acyl-carrier protein] synthase: A5291_00102.
